Biosynthesis of secondary metabolites - Methanoculleus bourgensis MS2 (part 2 of 2)
KEGG pathway mbg01110
Organism: Methanoculleus bourgensis MS2 (Prokaryotes > Archaea > Methanobacteriota > Methanoculleus)
Genes are placed on KEGG's reference pathway by orthology. The organism may not use every step.

Further reactions
* L-Aspartate <=> Oxaloacetate. L-Aspartate + 2-Oxoglutarate <=> Oxaloacetate + L-Glutamate (R00355, EC 2.6.1.1). Catalysed by aspartate aminotransferase: BN140_1176, BN140_1492.
* Glycerone phosphate <=> sn-Glycerol 1-phosphate. sn-Glycerol 1-phosphate + NAD+ <=> Glycerone phosphate + NADH + H+ (R05679, EC 1.1.1.261). Catalysed by glycerol-1-phosphate dehydrogenase [NAD(P)+]: egsA (BN140_1475).
* sn-Glycerol 1-phosphate <=> 3-(O-Geranylgeranyl)-sn-glycerol 1-phosphate. Geranylgeranyl diphosphate + sn-Glycerol 1-phosphate <=> Diphosphate + 3-(O-Geranylgeranyl)-sn-glycerol 1-phosphate (R04158, EC 2.5.1.41). Catalysed by phosphoglycerol geranylgeranyltransferase: BN140_2339.
* 3-(O-Geranylgeranyl)-sn-glycerol 1-phosphate <=> 2,3-Bis-(O-geranylgeranyl)-sn-glycerol 1-phosphate. Geranylgeranyl diphosphate + 3-(O-Geranylgeranyl)-sn-glycerol 1-phosphate <=> Diphosphate + 2,3-Bis-(O-geranylgeranyl)-sn-glycerol 1-phosphate (R04520, EC 2.5.1.42). Catalysed by geranylgeranylglycerol-phosphate geranylgeranyltransferase: ubiA1 (BN140_0748).
* 2,3-Bis-(O-geranylgeranyl)-sn-glycerol 1-phosphate <=> CDP-2,3-bis-(O-geranylgeranyl)-sn-glycerol. CTP + 2,3-Bis-(O-geranylgeranyl)-sn-glycerol 1-phosphate <=> Diphosphate + CDP-2,3-bis-(O-geranylgeranyl)-sn-glycerol (R08966, EC 2.7.7.67). Catalysed by CDP-2,3-bis-(O-geranylgeranyl)-sn-glycerol synthase: BN140_1933.
* 2,3-Bis-(O-geranylgeranyl)-sn-glycerol 1-phosphate <=> 2,3-Bis-(O-phytanyl)-sn-glycerol 1-phosphate. 2,3-Bis-(O-phytanyl)-sn-glycerol 1-phosphate + 8 NAD+ <=> 2,3-Bis-(O-geranylgeranyl)-sn-glycerol 1-phosphate + 8 NADH + 8 H+ (R10325, EC 1.3.1.101). Catalysed by digeranylgeranylglycerophospholipid reductase: BN140_1582.
* 2,3-Bis-(O-geranylgeranyl)-sn-glycerol 1-phosphate <=> 2,3-Bis-(O-phytanyl)-sn-glycerol 1-phosphate. 2,3-Bis-(O-phytanyl)-sn-glycerol 1-phosphate + 8 NADP+ <=> 2,3-Bis-(O-geranylgeranyl)-sn-glycerol 1-phosphate + 8 NADPH + 8 H+ (R10326, EC 1.3.1.101). Catalysed by digeranylgeranylglycerophospholipid reductase: BN140_1582.
* 2,3-Bis-(O-geranylgeranyl)-sn-glycerol 1-phosphate <=> 2,3-Bis-(O-phytanyl)-sn-glycerol 1-phosphate. 2,3-Bis-(O-phytanyl)-sn-glycerol 1-phosphate + Acceptor <=> 2,3-Bis-(O-geranylgeranyl)-sn-glycerol 1-phosphate + Reduced acceptor (R10331, EC 1.3.7.11). Catalysed by digeranylgeranylglycerophospholipid reductase: BN140_1582.
* Glycerone phosphate <=> sn-Glycerol 1-phosphate. sn-Glycerol 1-phosphate + NADP+ <=> Glycerone phosphate + NADPH + H+ (R05680, EC 1.1.1.261). Catalysed by glycerol-1-phosphate dehydrogenase [NAD(P)+]: egsA.
* Pyruvate <=> Phosphoenolpyruvate. ATP + Pyruvate + H2O <=> AMP + Phosphoenolpyruvate + Orthophosphate (R00199, EC 2.7.9.2). Catalysed by pyruvate, water dikinase: ppsA1 (BN140_0540), ppsA3 (BN140_2172).
* Pyruvate <=> Phosphoenolpyruvate. ATP + Pyruvate <=> ADP + Phosphoenolpyruvate (R00200, EC 2.7.1.40). Catalysed by pyruvate kinase: pyk (BN140_2452).
* Pyruvate <=> Acetyl-CoA. Pyruvate + CoA + NAD+ <=> Acetyl-CoA + CO2 + NADH + H+ (R00209, EC 1.2.1.104). Catalysed by dihydrolipoyl dehydrogenase: lpd.
* Pyruvate <=> Acetyl-CoA. 2 Reduced ferredoxin + Acetyl-CoA + CO2 + 2 H+ <=> 2 Oxidized ferredoxin + Pyruvate + CoA (R01196, EC 1.2.7.1, 1.2.7.11). Catalysed by pyruvate ferredoxin oxidoreductase alpha subunit: porA1 (BN140_0692), porA3 (BN140_1333); pyruvate ferredoxin oxidoreductase beta subunit: porB1 (BN140_0691), porB3 (BN140_1332); pyruvate ferredoxin oxidoreductase delta subunit: porD1 (BN140_0693), porD3 (BN140_1335); pyruvate ferredoxin oxidoreductase gamma subunit: porG (BN140_0694), porC (BN140_1334); 2-oxoglutarate/2-oxoacid ferredoxin oxidoreductase subunit alpha: BN140_0235, korA (BN140_0895); 2-oxoglutarate/2-oxoacid ferredoxin oxidoreductase subunit beta: BN140_0234, korB (BN140_0894).
* 4-Coumarate <=> 4-Hydroxystyrene. 4-Coumarate <=> 4-Hydroxystyrene + CO2 (R02952, EC 4.1.1.102). Catalysed by flavin prenyltransferase: ubiX.
* L-Tyrosine <=> 3-(4-Hydroxyphenyl)pyruvate. L-Tyrosine + 2-Oxoglutarate <=> 3-(4-Hydroxyphenyl)pyruvate + L-Glutamate (R00734, EC 2.6.1.1, 2.6.1.9). Catalysed by aspartate aminotransferase: BN140_1176, BN140_1492; histidinol-phosphate aminotransferase: hisC1.
* L-Tyrosine <=> Tyramine. L-Tyrosine <=> Tyramine + CO2 (R00736, EC 4.1.1.25). Catalysed by tyrosine decarboxylase / aspartate 1-decarboxylase: mfnA.
* 2-Oxoglutarate <=> (R)-2-Hydroxybutane-1,2,4-tricarboxylate. Acetyl-CoA + H2O + 2-Oxoglutarate <=> (R)-2-Hydroxybutane-1,2,4-tricarboxylate + CoA (R00271, EC 2.3.3.14). Catalysed by methanogen homocitrate synthase: aksA (BN140_1718).
* (R)-2-Hydroxybutane-1,2,4-tricarboxylate <=> (Z)-But-1-ene-1,2,4-tricarboxylate. (R)-2-Hydroxybutane-1,2,4-tricarboxylate <=> (Z)-But-1-ene-1,2,4-tricarboxylate + H2O (R03444, EC 4.2.1.114). Catalysed by methanogen homoaconitase large subunit: leuC3 (BN140_1717); methanogen homoaconitase small subunit: leuD3 (BN140_1716).
* 2-Oxoglutarate <=> Succinyl-CoA. 2 Reduced ferredoxin + Succinyl-CoA + CO2 + 2 H+ <=> 2 Oxidized ferredoxin + 2-Oxoglutarate + CoA (R01197, EC 1.2.7.11, 1.2.7.3). Catalysed by 2-oxoglutarate/2-oxoacid ferredoxin oxidoreductase subunit alpha: BN140_0235, korA; 2-oxoglutarate/2-oxoacid ferredoxin oxidoreductase subunit beta: BN140_0234, korB; 2-oxoglutarate ferredoxin oxidoreductase subunit delta: korD (BN140_0896); 2-oxoglutarate ferredoxin oxidoreductase subunit gamma: korG (BN140_0893).
* 2-Oxoglutarate <=> Succinyl-CoA. 2-Oxoglutarate + CoA + NAD+ <=> Succinyl-CoA + CO2 + NADH + H+ (R08549, EC 1.2.1.105). Catalysed by dihydrolipoyl dehydrogenase: lpd.
* L-Glutamate <=> 2-Oxoglutarate. 2 L-Glutamate + NADP+ <=> L-Glutamine + 2-Oxoglutarate + NADPH + H+ (R00114, EC 1.4.1.13). Catalysed by glutamate synthase (NADPH) small chain: gltD (BN140_2021).
* L-Glutamate <=> N-Acetyl-L-glutamate. Acetyl-CoA + L-Glutamate <=> CoA + N-Acetyl-L-glutamate (R00259, EC 2.3.1.1). Catalysed by glutamate N-acetyltransferase / amino-acid N-acetyltransferase: argJ (BN140_0077).
* N-Acetyl-L-glutamate <=> N-Acetyl-L-glutamate 5-phosphate. ATP + N-Acetyl-L-glutamate <=> ADP + N-Acetyl-L-glutamate 5-phosphate (R02649, EC 2.7.2.8). Catalysed by acetylglutamate kinase: argB (BN140_0078).
* Protoporphyrin <=> Magnesium protoporphyrin. ATP + Protoporphyrin + Magnesium cation + H2O <=> ADP + Orthophosphate + Magnesium protoporphyrin + 2 H+ (R03877, EC 6.6.1.1). Catalysed by magnesium chelatase subunit D: chlD (BN140_2367).
* 3-Phospho-D-glycerate <=> 3-Phospho-D-glyceroyl phosphate. ATP + 3-Phospho-D-glycerate <=> ADP + 3-Phospho-D-glyceroyl phosphate (R01512, EC 2.7.2.3). Catalysed by phosphoglycerate kinase: pgk1 (BN140_0173), pgk3 (BN140_2180).
* 3-Phospho-D-glycerate <=> 3-Phosphonooxypyruvate. 3-Phospho-D-glycerate + NAD+ <=> 3-Phosphonooxypyruvate + NADH + H+ (R01513, EC 1.1.1.95). Catalysed by D-3-phosphoglycerate dehydrogenase / 2-oxoglutarate reductase: serA (BN140_0539).
* 2-(2'-Methylthio)ethylmalic acid <=> 3-(2'-Methylthio)ethylmalic acid (R08620, EC 4.2.1.170). Catalysed by 3-isopropylmalate/(R)-2-methylmalate dehydratase large subunit: leuC1.
* 2-Oxo-5-methylthiopentanoic acid <=> Homomethionine. 2-Oxo-5-methylthiopentanoic acid + L-Amino acid <=> Homomethionine + 2-Oxo acid (R08622, EC 2.6.1.-). Catalysed by branched-chain amino acid aminotransferase: ilvE.
* L-Homocysteine <=> L-Methionine. 5-Methyltetrahydropteroyltri-L-glutamate + L-Homocysteine <=> Tetrahydropteroyltri-L-glutamate + L-Methionine (R04405, EC 2.1.1.14). Catalysed by 5-methyltetrahydropteroyltriglutamate--homocysteine methyltransferase: metE (BN140_1356).
* 2-Phospho-D-glycerate <=> Phosphoenolpyruvate. 2-Phospho-D-glycerate <=> Phosphoenolpyruvate + H2O (R00658, EC 4.2.1.11). Catalysed by enolase 1/2/3: eno (BN140_0579).
* 2-Phospho-D-glycerate <=> 3-Phospho-D-glycerate (R01518, EC 5.4.2.11, 5.4.2.12). Catalysed by 2,3-bisphosphoglycerate-dependent phosphoglycerate mutase: gpmA (BN140_2179); 2,3-bisphosphoglycerate-independent phosphoglycerate mutase: BN140_0352, BN140_1814.
* Ammonia <=> Carbamoyl phosphate. ATP + Ammonia + HCO3- <=> ADP + Carbamoyl phosphate + H2O (R00150, EC 2.7.2.2). Catalysed by carbamate kinase: arcC (BN140_0126).
* Ammonia <=> L-Glutamine. L-Glutamine + H2O <=> L-Glutamate + Ammonia (R00256, EC 3.5.1.2, 6.3.5.5). Catalysed by carbamoyl-phosphate synthase large subunit: carB; carbamoyl-phosphate synthase small subunit: carA; phosphoribosylformylglycinamidine synthase subunit PurQ / glutaminase: purQ (BN140_0548).
* L-Proline <=> (S)-1-Pyrroline-5-carboxylate. L-Proline + NAD+ <=> (S)-1-Pyrroline-5-carboxylate + NADH + H+ (R01248, EC 1.5.1.2). Catalysed by pyrroline-5-carboxylate reductase: proG (BN140_2045).
* L-Proline <=> (S)-1-Pyrroline-5-carboxylate. L-Proline + NADP+ <=> (S)-1-Pyrroline-5-carboxylate + NADPH + H+ (R01251, EC 1.5.1.2). Catalysed by pyrroline-5-carboxylate reductase: proG.
* ADP <=> ATP. ATP + H2O <=> ADP + Orthophosphate (R00086, EC 3.6.1.15). Catalysed by nucleoside-triphosphatase: BN140_1442.
* ADP <=> ATP. ATP + NDP <=> ADP + Nucleoside triphosphate (R00331, EC 2.7.4.6). Catalysed by nucleoside-diphosphate kinase: ndk (BN140_0683).
* N-Acetyl-L-glutamate 5-semialdehyde <=> N-Acetyl-L-glutamate 5-phosphate. N-Acetyl-L-glutamate 5-semialdehyde + Orthophosphate + NADP+ <=> N-Acetyl-L-glutamate 5-phosphate + NADPH + H+ (R03443, EC 1.2.1.38). Catalysed by N-acetyl-gamma-glutamyl-phosphate reductase: argC (BN140_0075).
* D-Fructose 6-phosphate <=> D-Fructose 1,6-bisphosphate. ATP + D-Fructose 6-phosphate <=> ADP + D-Fructose 1,6-bisphosphate (R00756, EC 2.7.1.11). Catalysed by 6-phosphofructokinase 1: pfkA (BN140_2181); ATP-dependent phosphofructokinase / diphosphate-dependent phosphofructokinase: BN140_2247.
* D-Fructose 1,6-bisphosphate <=> Glycerone phosphate + D-Glyceraldehyde 3-phosphate (R01068, EC 4.1.2.13). Catalysed by fructose 1,6-bisphosphate aldolase/phosphatase: fbpA (BN140_1300); fructose-bisphosphate aldolase / 6-deoxy-5-ketofructose 1-phosphate synthase: BN140_2246; fructose-bisphosphate aldolase / 2-amino-3,7-dideoxy-D-threo-hept-6-ulosonate synthase: fbaA1 (BN140_2035), fbaA3 (BN140_2036).
* D-Glyceraldehyde 3-phosphate <=> Glycerone phosphate (R01015, EC 5.3.1.1). Catalysed by triosephosphate isomerase (TIM): BN140_2031.
* D-Glyceraldehyde 3-phosphate <=> 3-Phospho-D-glyceroyl phosphate. D-Glyceraldehyde 3-phosphate + Orthophosphate + NAD+ <=> 3-Phospho-D-glyceroyl phosphate + NADH + H+ (R01061, EC 1.2.1.12, 1.2.1.59). Catalysed by glyceraldehyde 3-phosphate dehydrogenase (phosphorylating): gapA (BN140_2174); glyceraldehyde-3-phosphate dehydrogenase (NAD(P)+) (phosphorylating): gap (BN140_2612).
* D-Glyceraldehyde 3-phosphate <=> 3-Phospho-D-glyceroyl phosphate. D-Glyceraldehyde 3-phosphate + Orthophosphate + NADP+ <=> 3-Phospho-D-glyceroyl phosphate + NADPH + H+ (R01063, EC 1.2.1.59). Catalysed by glyceraldehyde-3-phosphate dehydrogenase (NAD(P)+) (phosphorylating): gap.
* D-Ribose 5-phosphate <=> 5-Phospho-alpha-D-ribose 1-diphosphate. ATP + D-Ribose 5-phosphate <=> AMP + 5-Phospho-alpha-D-ribose 1-diphosphate (R01049, EC 2.7.6.1). Catalysed by ribose-phosphate pyrophosphokinase: prsA (BN140_0154).
* D-Ribose 5-phosphate <=> D-Ribulose 5-phosphate (R01056, EC 5.3.1.6). Catalysed by ribose 5-phosphate isomerase A: rpiA (BN140_1322).
* D-Fructose 6-phosphate <=> D-Fructose 1,6-bisphosphate. D-Fructose 1,6-bisphosphate + H2O <=> D-Fructose 6-phosphate + Orthophosphate (R00762, EC 3.1.3.11). Catalysed by fructose 1,6-bisphosphate aldolase/phosphatase: fbpA.
* D-Fructose 1,6-bisphosphate <=> 6-Deoxy-5-ketofructose 1-phosphate. Methylglyoxal + D-Fructose 1,6-bisphosphate <=> D-Glyceraldehyde 3-phosphate + 6-Deoxy-5-ketofructose 1-phosphate (R10049, EC 2.2.1.11). Catalysed by fructose-bisphosphate aldolase / 6-deoxy-5-ketofructose 1-phosphate synthase: BN140_2246.
* L-Aspartate 4-semialdehyde + 6-Deoxy-5-ketofructose 1-phosphate <=> 2-Amino-3,7-dideoxy-D-threo-hept-6-ulosonic acid. L-Aspartate 4-semialdehyde + 6-Deoxy-5-ketofructose 1-phosphate <=> 2-Amino-3,7-dideoxy-D-threo-hept-6-ulosonic acid + Hydroxypyruvaldehyde phosphate (R08568, EC 2.2.1.10). Catalysed by fructose-bisphosphate aldolase / 2-amino-3,7-dideoxy-D-threo-hept-6-ulosonate synthase: fbaA1, fbaA3.
* 2-Amino-3,7-dideoxy-D-threo-hept-6-ulosonic acid <=> 3-Dehydroquinate. 2-Amino-3,7-dideoxy-D-threo-hept-6-ulosonic acid + H2O + NAD+ <=> 3-Dehydroquinate + Ammonia + NADH + H+ (R08569, EC 1.4.1.24). Catalysed by 3-dehydroquinate synthase II: BN140_2037.
* D-Fructose 6-phosphate <=> D-Fructose 1,6-bisphosphate. Diphosphate + D-Fructose 6-phosphate <=> Orthophosphate + D-Fructose 1,6-bisphosphate (R00764, EC 2.7.1.90). Catalysed by ATP-dependent phosphofructokinase / diphosphate-dependent phosphofructokinase: BN140_2247.
* L-2-Aminoadipate <=> 2-Oxoadipate. L-2-Aminoadipate + 2-Oxoglutarate <=> 2-Oxoadipate + L-Glutamate (R01939, EC 2.6.1.39). Catalysed by 2-aminoadipate transaminase: BN140_0917.
* 2-Oxoadipate <=> Glutaryl-CoA. 2-Oxoadipate + CoA + NAD+ <=> Glutaryl-CoA + CO2 + NADH + H+ (R01933, EC 1.2.1.-). Catalysed by dihydrolipoyl dehydrogenase: lpd.
* Sirohydrochlorin <=> Nickel-sirohydrochlorin. Sirohydrochlorin + Nickel(2+) <=> Nickel-sirohydrochlorin + 2 H+ (R11626, EC 4.99.1.11). Catalysed by sirohydrochlorin cobalto/nickelchelatase: cbiX (BN140_0720).
* Nickel-sirohydrochlorin <=> Nickel-sirohydrochlorin a,c-diamide. Nickel-sirohydrochlorin + 2 ATP + 2 L-Glutamine + 2 H2O <=> Nickel-sirohydrochlorin a,c-diamide + 2 ADP + 2 L-Glutamate + 2 Orthophosphate (R11627, EC 6.3.5.12). Catalysed by Ni-sirohydrochlorin a,c-diamide synthase: cobB (BN140_0717).
* Nickel-sirohydrochlorin a,c-diamide <=> 15,17(3)-Seco-F430-17(3)-acid. ATP + Nickel-sirohydrochlorin a,c-diamide + 3 Reduced acceptor + H2O <=> ADP + Orthophosphate + 15,17(3)-Seco-F430-17(3)-acid + 3 Acceptor (R11628, EC 6.3.3.7). Catalysed by Ni-sirohydrochlorin a,c-diamide reductive cyclase subunit CfbD: BN140_0718.
* 15,17(3)-Seco-F430-17(3)-acid <=> Coenzyme F430. 15,17(3)-Seco-F430-17(3)-acid + ATP <=> Coenzyme F430 + ADP + Orthophosphate (R11629, EC 6.4.1.9). Catalysed by coenzyme F430 synthetase: BN140_0719.
* Indole <=> L-Tryptophan. L-Serine + Indole <=> L-Tryptophan + H2O (R00674, EC 4.2.1.20). Catalysed by tryptophan synthase alpha chain: trpA; tryptophan synthase beta chain: trpB1; tryptophan synthase beta chain: trpB2.
* L-Arginine <=> L-Citrulline. L-Arginine + H2O <=> L-Citrulline + Ammonia (R00552, EC 3.5.3.6). Catalysed by arginine deiminase: arcA (BN140_0125).
* L-Arginine <=> Agmatine. L-Arginine <=> Agmatine + CO2 (R00566, EC 4.1.1.19). Catalysed by arginine decarboxylase: adiA (BN140_2268); arginine decarboxylase: BN140_1354.
* Agmatine <=> Putrescine. Agmatine + H2O <=> Putrescine + Urea (R01157, EC 3.5.3.11). Catalysed by agmatinase: BN140_1896.
* Agmatine <=> N-Carbamoylputrescine. Agmatine + H2O <=> N-Carbamoylputrescine + Ammonia (R01416, EC 3.5.3.12). Catalysed by agmatine deiminase: BN140_0227.
* Prephenate <=> 3-(4-Hydroxyphenyl)pyruvate. Prephenate + NAD+ <=> 3-(4-Hydroxyphenyl)pyruvate + CO2 + NADH + H+ (R01728, EC 1.3.1.12). Catalysed by prephenate dehydrogenase: tyrA (BN140_2038).
* (S)-Malate <=> Fumarate. (S)-Malate <=> Fumarate + H2O (R01082, EC 4.2.1.2). Catalysed by fumarate hydratase subunit alpha: fumA (BN140_0898); fumarate hydratase subunit beta: fumB (BN140_0897).
* D-Glucose 1-phosphate <=> alpha-D-Glucose 6-phosphate (R00959, EC 5.4.2.2). Catalysed by phosphomannomutase / phosphoglucomutase: manB.
* alpha-D-Glucose 6-phosphate <=> beta-D-Glucose 6-phosphate (R02739, EC 5.3.1.9). Catalysed by glucose-6-phosphate isomerase, archaeal: gpi1 (BN140_0446), gpi3 (BN140_2096).
* alpha-D-Glucose 6-phosphate <=> beta-D-Fructose 6-phosphate (R02740, EC 5.3.1.9). Catalysed by glucose-6-phosphate isomerase, archaeal: gpi1, gpi3.
* alpha-D-Glucose 6-phosphate <=> D-Fructose 6-phosphate (R13199, EC 5.3.1.9). Catalysed by glucose-6-phosphate isomerase, archaeal: gpi1, gpi3.
* D-Glucose 1-phosphate <=> D-Glucose 6-phosphate (R08639, EC 5.4.2.2). Catalysed by phosphomannomutase / phosphoglucomutase: manB.
* D-Glucose 6-phosphate <=> D-Glucose. ATP + D-Glucose <=> ADP + D-Glucose 6-phosphate (R00299, EC 2.7.1.2). Catalysed by glucokinase: BN140_2598.
* D-Glucose 6-phosphate <=> D-Fructose 6-phosphate (R00771, EC 5.3.1.9). Catalysed by glucose-6-phosphate isomerase, archaeal: gpi1, gpi3.
* D-Glucose 6-phosphate <=> 1D-myo-Inositol 3-phosphate (R07324, EC 5.5.1.4). Catalysed by myo-inositol-1-phosphate synthase: BN140_1905.
* 1D-myo-Inositol 3-phosphate <=> myo-Inositol. 1D-myo-Inositol 3-phosphate + H2O <=> myo-Inositol + Orthophosphate (R01187, EC 3.1.3.25). Catalysed by myo-inositol-1(or 4)-monophosphatase: BN140_1898.
* Starch <=> D-Glucose 1-phosphate. Starch + Orthophosphate <=> Amylose + D-Glucose 1-phosphate (R02111, EC 2.4.1.1). Catalysed by glycogen phosphorylase: malP (BN140_2170), BN140_2275, BN140_2594; 4-alpha-glucanotransferase: malQ (BN140_2209), BN140_2273.
* Starch <=> Maltose + Dextrin. Starch <=> Dextrin + Maltose (R02112, EC 3.2.1.1). Catalysed by alpha-amylase: amyA (BN140_2269).
* Maltodextrin <=> Maltose. Maltodextrin + H2O <=> Maltose (R11262, EC 3.2.1.1). Catalysed by alpha-amylase: amyA.
* Succinate <=> Succinyl-CoA. ATP + Succinate + CoA <=> ADP + Orthophosphate + Succinyl-CoA (R00405, EC 6.2.1.5). Catalysed by succinyl-CoA synthetase alpha subunit: sucD (BN140_0891); succinyl-CoA synthetase beta subunit: sucC (BN140_0892).
* Succinate <=> Fumarate. Fumarate + Coenzyme M + Coenzyme B <=> Succinate + Coenzyme M 7-mercaptoheptanoylthreonine-phosphate heterodisulfide (R10660, EC 1.3.4.1). Catalysed by fumarate reductase (CoM/CoB) subunit A: sdhA (BN140_0103); fumarate reductase (CoM/CoB) subunit B: sdhB (BN140_0102).
* AMP <=> ADP. ATP + AMP <=> 2 ADP (R00127, EC 2.7.4.3). Catalysed by adenylate kinase: adkA (BN140_1702); adenylate kinase: BN140_0482.
* IMP <=> 1-(5'-Phosphoribosyl)-5-formamido-4-imidazolecarboxamide. IMP + H2O <=> 1-(5'-Phosphoribosyl)-5-formamido-4-imidazolecarboxamide (R01127, EC 3.5.4.10). Catalysed by phosphoribosylaminoimidazolecarboxamide formyltransferase / IMP cyclohydrolase: purH (BN140_2286).
* IMP <=> Xanthosine 5'-phosphate. IMP + NAD+ + H2O <=> Xanthosine 5'-phosphate + NADH + H+ (R01130, EC 1.1.1.205). Catalysed by IMP dehydrogenase: guaB (BN140_0782).
* Xanthosine 5'-phosphate <=> Xanthosine. Xanthosine 5'-phosphate + H2O <=> Xanthosine + Orthophosphate (R02719, EC 3.1.3.5). Catalysed by 5'/3'-nucleotidase: surE (BN140_1323).
* L-Asparagine <=> L-Aspartate. ATP + L-Aspartate + L-Glutamine + H2O <=> AMP + Diphosphate + L-Asparagine + L-Glutamate (R00578, EC 6.3.5.4). Catalysed by asparagine synthase (glutamine-hydrolysing): asnB1 (BN140_1629), asnB3 (BN140_2344).
* 5-Phosphoribosylamine <=> 5-Phospho-alpha-D-ribose 1-diphosphate. 5-Phosphoribosylamine + Diphosphate + L-Glutamate <=> L-Glutamine + 5-Phospho-alpha-D-ribose 1-diphosphate + H2O (R01072, EC 2.4.2.14). Catalysed by amidophosphoribosyltransferase: BN140_0113.
* L-Leucine <=> 4-Methyl-2-oxopentanoate. L-Leucine + 2-Oxoglutarate <=> 4-Methyl-2-oxopentanoate + L-Glutamate (R01090, EC 2.6.1.42). Catalysed by branched-chain amino acid aminotransferase: ilvE.
* beta-D-Glucose <=> beta-D-Glucose 6-phosphate. ATP + beta-D-Glucose <=> ADP + beta-D-Glucose 6-phosphate (R01600, EC 2.7.1.2). Catalysed by glucokinase: BN140_2598.
* Apo-[acyl-carrier protein] <=> Acyl-carrier protein. CoA + Apo-[acyl-carrier protein] <=> Adenosine 3',5'-bisphosphate + Acyl-carrier protein (R01625, EC 2.7.8.7). Catalysed by holo-[acyl-carrier protein] synthase: BN140_3055.
* alpha-D-Glucose <=> alpha-D-Glucose 6-phosphate. ATP + alpha-D-Glucose <=> ADP + alpha-D-Glucose 6-phosphate (R01786, EC 2.7.1.2). Catalysed by glucokinase: BN140_2598.
* Homoisocitrate <=> 2-Oxoadipate. Homoisocitrate + NAD+ <=> 2-Oxoadipate + CO2 + NADH + H+ (R01934, EC 1.1.1.87). Catalysed by methanogen homoisocitrate dehydrogenase: leuB3 (BN140_3039).
* N-Acetylornithine <=> N-Acetyl-L-glutamate 5-semialdehyde. N-Acetylornithine + 2-Oxoglutarate <=> N-Acetyl-L-glutamate 5-semialdehyde + L-Glutamate (R02283, EC 2.6.1.11). Catalysed by acetylornithine/N-succinyldiaminopimelate aminotransferase: argD (BN140_0484).
* 5-Phosphoribosylamine <=> 5'-Phosphoribosylglycinamide. ATP + 5-Phosphoribosylamine + Glycine <=> ADP + Orthophosphate + 5'-Phosphoribosylglycinamide (R04144, EC 6.3.4.13). Catalysed by phosphoribosylamine---glycine ligase: purD (BN140_1931).
* 5'-Phosphoribosylglycinamide <=> 5'-Phosphoribosyl-N-formylglycinamide. 10-Formyltetrahydrofolate + 5'-Phosphoribosylglycinamide <=> Tetrahydrofolate + 5'-Phosphoribosyl-N-formylglycinamide (R04325, EC 2.1.2.2). Catalysed by phosphoribosylglycinamide formyltransferase 1: purN (BN140_0290).
* 5'-Phosphoribosyl-N-formylglycinamide <=> 2-(Formamido)-N1-(5'-phosphoribosyl)acetamidine. ATP + 5'-Phosphoribosyl-N-formylglycinamide + L-Glutamine + H2O <=> ADP + Orthophosphate + 2-(Formamido)-N1-(5'-phosphoribosyl)acetamidine + L-Glutamate (R04463, EC 6.3.5.3). Catalysed by phosphoribosylformylglycinamidine synthase subunit PurS: purS (BN140_0549); phosphoribosylformylglycinamidine synthase subunit PurQ / glutaminase: purQ; phosphoribosylformylglycinamidine synthase subunit PurL: purL (BN140_1374).
* 2-(Formamido)-N1-(5'-phosphoribosyl)acetamidine <=> Aminoimidazole ribotide. ATP + 2-(Formamido)-N1-(5'-phosphoribosyl)acetamidine <=> ADP + Orthophosphate + Aminoimidazole ribotide (R04208, EC 6.3.3.1). Catalysed by phosphoribosylformylglycinamidine cyclo-ligase: purM (BN140_0105).
* 5-Carboxyamino-1-(5-phospho-D-ribosyl)imidazole <=> 1-(5-Phospho-D-ribosyl)-5-amino-4-imidazolecarboxylate (R07405, EC 5.4.99.18). Catalysed by 5-(carboxyamino)imidazole ribonucleotide mutase: purE (BN140_1488).
* 1-(5-Phospho-D-ribosyl)-5-amino-4-imidazolecarboxylate <=> 1-(5'-Phosphoribosyl)-5-amino-4-(N-succinocarboxamide)-imidazole. ATP + 1-(5-Phospho-D-ribosyl)-5-amino-4-imidazolecarboxylate + L-Aspartate <=> ADP + Orthophosphate + 1-(5'-Phosphoribosyl)-5-amino-4-(N-succinocarboxamide)-imidazole (R04591, EC 6.3.2.6). Catalysed by phosphoribosylaminoimidazole-succinocarboxamide synthase: purC (BN140_0550).
* 1-(5'-Phosphoribosyl)-5-amino-4-(N-succinocarboxamide)-imidazole <=> 1-(5'-Phosphoribosyl)-5-amino-4-imidazolecarboxamide. 1-(5'-Phosphoribosyl)-5-amino-4-(N-succinocarboxamide)-imidazole <=> Fumarate + 1-(5'-Phosphoribosyl)-5-amino-4-imidazolecarboxamide (R04559, EC 4.3.2.2). Catalysed by adenylosuccinate lyase: purB (BN140_2368).
* 1-(5'-Phosphoribosyl)-5-amino-4-imidazolecarboxamide <=> 1-(5'-Phosphoribosyl)-5-formamido-4-imidazolecarboxamide. 10-Formyltetrahydrofolate + 1-(5'-Phosphoribosyl)-5-amino-4-imidazolecarboxamide <=> Tetrahydrofolate + 1-(5'-Phosphoribosyl)-5-formamido-4-imidazolecarboxamide (R04560, EC 2.1.2.3). Catalysed by phosphoribosylaminoimidazolecarboxamide formyltransferase / IMP cyclohydrolase: purH.
* Homoisocitrate <=> (Z)-But-1-ene-1,2,4-tricarboxylate. Homoisocitrate <=> (Z)-But-1-ene-1,2,4-tricarboxylate + H2O (R04371, EC 4.2.1.114). Catalysed by methanogen homoaconitase large subunit: leuC3; methanogen homoaconitase small subunit: leuD3.
* dTDP-6-deoxy-beta-L-talose <=> dTDP-L-rhamnose (R10279, EC 5.1.3.25). Catalysed by dTDP-L-rhamnose 4-epimerase: BN140_0237.
* UDP-glucose <=> Amylose. UDP-glucose + Amylose <=> UDP + Amylose (R00292, EC 2.4.1.11). Catalysed by glycogen synthase: BN140_2270, BN140_2322.
* UDP-glucose <=> alpha,alpha'-Trehalose 6-phosphate. UDP-glucose + alpha-D-Glucose 6-phosphate <=> UDP + alpha,alpha'-Trehalose 6-phosphate (R02737, EC 2.4.1.15). Catalysed by trehalose 6-phosphate synthase/phosphatase: BN140_1446.
* alpha,alpha'-Trehalose 6-phosphate <=> alpha,alpha-Trehalose. alpha,alpha'-Trehalose 6-phosphate + H2O <=> alpha,alpha-Trehalose + Orthophosphate (R02778, EC 3.1.3.12). Catalysed by trehalose 6-phosphate synthase/phosphatase: BN140_1446.
* Enzyme N6-(dihydrolipoyl)lysine + NAD+ <=> Enzyme N6-(lipoyl)lysine + NADH + H+ (R07618, EC 1.8.1.4). Catalysed by dihydrolipoyl dehydrogenase: lpd.

Other genes on the map
* BN140_2227: hypothetical protein [K28013; EC 4.3.1.12]

Modules complete in this genome
* Lysine biosynthesis, DAP aminotransferase pathway, aspartate => lysine (M00527)
* Valine/isoleucine biosynthesis, pyruvate => valine / 2-oxobutanoate => isoleucine (M00019)
* Tryptophan biosynthesis, chorismate => tryptophan (M00023)
* C10-C20 isoprenoid biosynthesis, bacteria (M00364)
* C10-C20 isoprenoid biosynthesis, archaea (M00365)
* Leucine biosynthesis, 2-oxoisovalerate => 2-oxoisocaproate (M00432)
* C5 isoprenoid biosynthesis, mevalonate pathway, archaea (M00849)

Related pathways
* Glycolysis / Gluconeogenesis; Citrate cycle (TCA cycle); Pentose phosphate pathway; Ubiquinone and other terpenoid-quinone biosynthesis; Arginine biosynthesis; Purine metabolism; Alanine, aspartate and glutamate metabolism; Glycine, serine and threonine metabolism; Monobactam biosynthesis; Cysteine and methionine metabolism; Valine, leucine and isoleucine degradation; Valine, leucine and isoleucine biosynthesis; Lysine biosynthesis; Histidine metabolism; Tryptophan metabolism; Phenylalanine, tyrosine and tryptophan biosynthesis; Novobiocin biosynthesis; Starch and sucrose metabolism; Streptomycin biosynthesis; Polyketide sugar unit biosynthesis; Acarbose and validamycin biosynthesis; Glycerophospholipid metabolism; Glyoxylate and dicarboxylate metabolism; Butanoate metabolism; Riboflavin metabolism; Pantothenate and CoA biosynthesis; Porphyrin metabolism; Terpenoid backbone biosynthesis
